One subsystem of GCA_003269275.1 (dienerlab/2026_strain_course), a genome-scale metabolic model of an organism or community that the file does not name: 5 reactions and 7 genes.

1. glutamine synthetase, putative, EC 6.3.1.2
   NH3 + ATP + Undecaprenyl-diphospho-N-acetylmuramoyl-(N-acetylglucosamine)-L-alanyl-D-glutamyl-L-lysyl-D-alanyl-D-alanine -> Phosphate + H+ + ADP + Undecaprenyl-diphospho-N-acetylmuramoyl-(N-acetylglucosamine)-L-alanyl-D-glutaminyl-L-lysyl-D-alanyl-D-alanine  (cytosol)
   Genes: QLTS01000003_1_23

2. glutamine synthetase, putative, EC 6.3.1.2
   NH3 + ATP + Undecaprenyl-diphospho-N-acetylmuramoyl--N-acetylglucosamine-L-ala-D-glu-meso-2-6-diaminopimeloyl-D-ala-D-ala -> Phosphate + H+ + ADP + Undecaprenyl-diphospho-N-acetylmuramoyl-(N-acetylglucosamine)-L-alanyl-D-glutaminyl-meso-2,6-diaminopimeloyl-D-alanyl-D-alanine  (cytosol)
   Genes: QLTS01000003_1_23

3. L-Glutamate:NADP+ oxidoreductase (deaminating), EC 1.4.1.3, 1.4.1.4
   H2O + NADP + L-Glutamate <-> H+ + NH3 + NADPH + 2-Oxoglutarate  (cytosol)
   Genes: ((QLTS01000001_1_86 or QLTS01000002_1_33 or QLTS01000014_1_16) and (QLTS01000004_1_35 or QLTS01000014_1_15)) or QLTS01000001_1_653

4. L-Glutamate:ferredoxin oxidoreductase (transaminating), EC 1.4.7.1
   2 H+ + 2-Oxoglutarate + L-Glutamine + 2 Reducedferredoxin -> 2 L-Glutamate + 2 Oxidizedferredoxin  (cytosol)
   Genes: QLTS01000014_1_15

5. L-Glutamate:ammonia ligase (ADP-forming), EC 6.3.1.2
   NH3 + ATP + L-Glutamate -> Phosphate + H+ + ADP + L-Glutamine  (cytosol)
   Genes: QLTS01000003_1_23

Genes: QLTS01000001_1_86, QLTS01000002_1_33, QLTS01000014_1_16, QLTS01000004_1_35, QLTS01000014_1_15, QLTS01000001_1_653, QLTS01000003_1_23

Subsystem: ammonia assimilation cycle II